Pathway: Ribosome - Mycobacterium tuberculosis Haarlem
KEGG pathway mtul03010
Organism: Mycobacterium tuberculosis Haarlem (Prokaryotes > Bacteria > Actinomycetota > Mycobacterium)
Genes are placed on KEGG's reference pathway by orthology. The organism may not use every step.
Class: Genetic Information Processing > Translation

## Genes
  TBHG_01591: 30S ribosomal protein S1 RpsA [K02945]
  TBHG_02819: 30S ribosomal protein S2 RpsB [K02967]
  TBHG_00701: 30S ribosomal protein S3 RpsC [K02982]
  TBHG_03390: 30S ribosomal protein S4 RpsD [K02986]
  TBHG_00715: 30S ribosomal protein S5 RpsE [K02988]
  TBHG_00053: 30S ribosomal protein S6 RpsF [K02990]
  TBHG_00678: 30S ribosomal protein S7 RpsG [K02992]
  TBHG_00712: 30S ribosomal protein S8 RpsH [K02994]
  TBHG_03375: 30S ribosomal protein S9 RpsI [K02996]
  TBHG_00694: 30S ribosomal protein S10 RpsJ [K02946]
  TBHG_03391: 30S ribosomal protein S11 RpsK [K02948]
  TBHG_00677: 30S ribosomal protein S12 RpsL [K02950]
  TBHG_03392: 30S ribosomal protein S13 RpsM [K02952]
  TBHG_00711: 30S ribosomal protein S14 RpsN1 [K02954]
  TBHG_02015: 30S ribosomal protein S14 RpsN2 [K02954]
  TBHG_02717: 30S ribosomal protein S15 RpsO [K02956]
  TBHG_02837: 30S ribosomal protein S16 RpsP [K02959]
  TBHG_00704: 30S ribosomal protein S17 RpsQ [K02961]
  TBHG_00055: 30S ribosomal protein S18 RpsR1 [K02963]
  TBHG_02014: 30S ribosomal protein S18 RpsR2 [K02963]
  TBHG_00699: 30S ribosomal protein S19 RpsS [K02965]
  TBHG_02351: 30S ribosomal protein S20 RpsT [K02968]
  TBHG_00637: 50S ribosomal protein L1 RplA [K02863]
  TBHG_00698: 50S ribosomal protein L2 RplB [K02886]
  TBHG_00695: 50S ribosomal protein L3 RplC [K02906]
  TBHG_00696: 50S ribosomal protein L4 RplD [K02926]
  TBHG_00710: 50S ribosomal protein L5 RplE [K02931]
  TBHG_00713: 50S ribosomal protein L6 RplF [K02933]
  TBHG_00648: 50S ribosomal protein L7/L12 RplL [K02935]
  TBHG_00056: 50S ribosomal protein L9 RplI [K02939]
  TBHG_00647: 50S ribosomal protein L10 RplJ [K02864]
  TBHG_00636: 50S ribosomal protein L11 RplK [K02867]
  TBHG_03376: 50S ribosomal protein L13 RplM [K02871]
  TBHG_00708: 50S ribosomal protein L14 RplN [K02874]
  TBHG_00717: 50S ribosomal protein L15 RplO [K02876]
  TBHG_00702: 50S ribosomal protein L16 RplP [K02878]
  TBHG_03388: 50S ribosomal protein L17 RplQ [K02879]
  TBHG_00714: 50S ribosomal protein L18 RplR [K02881]
  TBHG_02833: 50S ribosomal protein L19 RplS [K02884]
  TBHG_01605: 50S ribosomal protein L20 RplT [K02887]
  TBHG_02383: 50S ribosomal protein L21 RplU [K02888]
  TBHG_00700: 50S ribosomal protein L22 RplV [K02890]
  TBHG_00697: 50S ribosomal protein L23 RplW [K02892]
  TBHG_00709: 50S ribosomal protein L24 RplX [K02895]
  TBHG_00999: 50S ribosomal protein L25 RplY [K02897]
  TBHG_02382: 50S ribosomal protein L27 RpmA [K02899]
  TBHG_02017: 50S ribosomal protein L28 RpmB2 [K02902]
  TBHG_00106: 50S ribosomal protein L28 RpmB1 [K02902]
  TBHG_02905: 50S ribosomal protein L28 1 [K02902]
  TBHG_00703: 50S ribosomal protein L29 RpmC [K02904]
  TBHG_00716: 50S ribosomal protein L30 RpmD [K02907]
  TBHG_01283: 50S ribosomal protein L31 RpmE [K02909]
  TBHG_03942: 50S ribosomal protein L32 RpmF [K02911]
  TBHG_00630: 50S ribosomal protein L33 RpmG2 [K02913]
  TBHG_02016: 50S ribosomal protein L33 RpmG1 [K02913]
  TBHG_03862: 50S ribosomal protein L34 RpmH [K02914]
  TBHG_01604: 50S ribosomal protein L35 RpmI [K02916]
  TBHG_03393: 50S ribosomal protein L36 RpmJ [K02919]
  TBHG_06000: 16S ribosomal RNA [K01977]
  TBHG_06001: 23S ribosomal RNA [K01980]
  TBHG_06002: 5S ribosomal RNA [K01985]
